Glyoxylate and dicarboxylate metabolism in Gardnerella vaginalis
Subsystem of 2702.463 (emmamglass/bacterialvaginosis_interactions), a genome-scale metabolic model of Gardnerella vaginalis. It holds 3 reactions and 4 genes.
The model file names no subsystems; reactions are grouped by the subsystem or pathway that their identifiers have in BiGG, VMH, KEGG or MetaCyc, so a group may be only a fragment of its pathway.
Identifiers like gvh:HMPREF9231_0868 are KEGG genes, often of other species, which seem to stand in for this genome's matching genes.

1. 1,2-Ethanediol:Nad+ Oxidoreductase, EC 1.1.1.77
   1,2-Ethanediol + NAD ⇌ NADH + H+ + Glycolaldehyde  (cytosol)
   Genes: gvh:HMPREF9231_0868

2. Phosphoglycolate Phosphatase, Glyoxysomal, EC 3.1.3.18
   2-Phosphoglycolate + H2O → Phosphate + Glycolate  (cytosol)
   Genes: cgy:CGLY_10085 or gvh:HMPREF9231_0751

3. Formyltetrahydrofolate Hydrolase, EC 3.5.1.10
   H2O + 10-Formyltetrahydrofolate ⇌ Formate + H+ + Tetrahydrofolate  (cytosol)
   Genes: hae:halTADL_3051